Streptomycin biosynthesis in Alistipes indistinctus
Subsystem of 626932.0 (lanl/friendlyNets), a genome-scale metabolic model of Alistipes indistinctus. It holds 6 reactions and 16 genes.
The model file names no subsystems; reactions are grouped by the subsystem or pathway that their identifiers have in BiGG, VMH, KEGG or MetaCyc, so a group may be only a fragment of its pathway.

1. dTTP:alpha-D-glucose-1-phosphate thymidylyltransferase (rxn01675_c0), EC 2.7.7.24
   Glucose-1-phosphate + TTP → PPi + dTDPglucose  (cytosol)
   Genes: BCD55414.1 or BCG53752.1 or BCG53110.1

2. dTDPglucose 4,6-hydro-lyase (rxn01997_c0), EC 4.2.1.46
   dTDPglucose → H2O + dTDP-4-oxo-6-deoxy-D-glucose  (cytosol)
   Genes: BCD55411.1 or BCG53749.1 or BCG53113.1

3. dTDP-4-dehydro-6-deoxy-D-glucose 3,5-epimerase (rxn02000_c0), EC 5.1.3.13
   dTDP-4-oxo-6-deoxy-D-glucose ⇌ dTDP-4-oxo-L-rhamnose  (cytosol)
   Genes: BCG53111.1 or BCG53751.1 or BCD55413.1

4. dTDP-6-deoxy-L-mannose:NADP+ 4-oxidoreductase (rxn02003_c0), EC 1.1.1.133
   dTDP-rhamnose + NADP ⇌ NADPH + H+ + dTDP-4-oxo-L-rhamnose  (cytosol)
   Genes: BCG53112.1 or BCG53750.1

5. 1D-myo-Inositol 3-phosphate phosphohydrolase (rxn00883_c0), EC 3.1.3.25
   Inositol 3-phosphate + H2O → Phosphate + L-Inositol  (cytosol)
   Genes: BCG53064.1

6. myo-Inositol:NAD+ 2-oxidoreductase (rxn00879_c0), EC 1.1.1.18
   NAD + L-Inositol ⇌ 2-Inosose + NADH + H+  (cytosol)
   Genes: BCG54020.1 or BCG54806.1 or BCG53526.1 or BCG54159.1